SRR9221899.asm1 (Gibbons-Lab/2021_microbiome_course_data): Fructose and mannose metabolism
Organism: an organism or community that the file does not name
9 reactions and 8 genes.
The model file names no subsystems; reactions are grouped by the subsystem or pathway that their identifiers have in BiGG, VMH, KEGG or MetaCyc, so a group may be only a fragment of its pathway.

1. A6PAG
   ATP + D-Galactose → ADP + D-Galactose 6-phosphate + H+  (cytosol)
   Genes: k79_83_24

2. A6PAG2
   ATP + Beta D-Galactose → ADP + D-Galactose 6-phosphate + H+  (cytosol)
   Genes: k79_83_24

3. ABFPT2
   ATP + Beta-D-fructose → ADP + D-Fructose 6-phosphate + H+  (cytosol)

4. CD6P
   CTP + D-Fructose 6-phosphate → CDP + D-Fructose 1,6-bisphosphate + H+  (cytosol)
   Genes: k79_83_84

5. ID6P
   D-Fructose 6-phosphate + ITP → D-Fructose 1,6-bisphosphate + H+ + IDP  (cytosol)
   Genes: k79_83_84

6. UTP:D-fructose-6-phosphate 1-phosphotransferase EC:2.7.1.11 (r0191)
   D-Fructose 6-phosphate + UTP → D-Fructose 1,6-bisphosphate + H+ + UDP  (cytosol)
   Genes: k79_83_84
   MetaNetX MNXR105312

7. D Fructose 1 phosphate D glyceraldehyde 3 phosphate lyase (FBA2), EC 4.1.2.13
   D-Fructose 1-phosphate ⇌ Dihydroxyacetone phosphate + D-Glyceraldehyde  (cytosol)
   Genes: k79_75_23 or k79_80_13
   Rhea 30851, 30852; KEGG R02568; MetaNetX MNXR99460

8. Mannose 1 phosphate guanylyltransferase (MAN1PT), EC 2.7.7.13
   GTP + H+ + D-Mannose 1-phosphate → GDP-D-mannose + Diphosphate  (cytosol)
   Genes: k79_114_2 or k79_114_8 or k79_54_19
   Rhea 15229, 15230; KEGG R00885; MetaNetX MNXR101375

9. D sorbitol dehydrogenase  D fructose producing (SBTD_D2), EC 1.1.1.14, 1.1.1.15
   NAD+ + D-Sorbitol → D-Fructose + H+ + NADH  (cytosol)
   Genes: k79_20_50
   Rhea 33031, 33032; KEGG R00875; MetaNetX MNXR104283

Genes: k79_83_24, k79_83_84, k79_75_23, k79_80_13, k79_114_2, k79_114_8, k79_54_19, k79_20_50